D-Amino acid metabolism - Bacillus sp. S3
KEGG pathway baca00470
Organism: Bacillus sp. S3 (Prokaryotes > Bacteria > Bacilli > Bacillus)
Genes are placed on KEGG's reference pathway by orthology. The organism may not use every step.
Class: Metabolism > Metabolism of other amino acids

[Reactions]
* D-Ornithine <=> 5-Amino-2-oxopentanoic acid. D-Ornithine + 2-Oxo acid <=> 5-Amino-2-oxopentanoic acid + D-Amino acid (R02459, EC 2.6.1.21). Catalysed by D-alanine transaminase: dat (FAY30_22530), dat (FAY30_22615).
* D-Arginine <=> 5-Guanidino-2-oxopentanoate. D-Arginine + 2-Oxo acid <=> 5-Guanidino-2-oxopentanoate + D-Amino acid (R02924, EC 2.6.1.21). Catalysed by D-alanine transaminase: dat.
* L-Alanine <=> D-Alanine (R00401, EC 5.1.1.1). Catalysed by alanine racemase: FAY30_01460.
* D-Alanine <=> Pyruvate. D-Alanine + 2-Oxoglutarate <=> Pyruvate + D-Glutamate (R01148, EC 2.6.1.21). Catalysed by D-alanine transaminase: dat.
* D-Alanine => D-Alanyl-D-alanine. ATP + 2 D-Alanine <=> ADP + Orthophosphate + D-Alanyl-D-alanine (R01150, EC 6.3.2.4). Catalysed by D-alanine-D-alanine ligase: FAY30_01410.
* D-Alanine <=> Pyruvate. D-Amino acid + Pyruvate <=> 2-Oxo acid + D-Alanine (R01344, EC 2.6.1.21). Catalysed by D-alanine transaminase: dat.
* D-Alanine => O-D-Alanyl-poly(ribitol phosphate). ATP + D-Alanine + Poly(ribitol phosphate) <=> AMP + Diphosphate + O-D-Alanyl-poly(ribitol phosphate) (R02718, EC 6.1.1.13). Catalysed by D-alanine--poly(phosphoribitol) ligase subunit 1: dltA (FAY30_10405); D-alanine--poly(phosphoribitol) ligase subunit 2: dltC (FAY30_10395).
* D-Glutamine => D-Glutamate. D-Glutamine + H2O <=> D-Glutamate + Ammonia (R01579, EC 3.5.1.2). Catalysed by glutaminase: glsA (FAY30_04335); phosphoribosylformylglycinamidine synthase subunit PurQ / glutaminase: purQ (FAY30_01925).
* D-Glutamate => UDP-N-acetylmuramoyl-L-alanyl-D-glutamate. ATP + UDP-N-acetylmuramoyl-L-alanine + D-Glutamate <=> ADP + Orthophosphate + UDP-N-acetylmuramoyl-L-alanyl-D-glutamate (R02783, EC 6.3.2.9). Catalysed by UDP-N-acetylmuramoylalanine--D-glutamate ligase: FAY30_08715.
* N-Acetyl-D-glutamate <=> N-Acetyl-L-glutamate (R13097, EC 5.1.1.25). Catalysed by L-Ala-D/L-Glu epimerase / N-acetyl-D-glutamate racemase: FAY30_03965.
* L-Glutamate <=> D-Glutamate (R00260, EC 5.1.1.3). Catalysed by glutamate racemase: racE (FAY30_18015).
* D-Serine <=> Pyruvate. D-Serine <=> Pyruvate + Ammonia (R00221, EC 4.3.1.18). Catalysed by D-serine dehydratase: FAY30_14015.
* D-Phenylalanine <=> Phenylpyruvate. D-Phenylalanine + 2-Oxoglutarate <=> Phenylpyruvate + D-Glutamate (R01582, EC 2.6.1.21). Catalysed by D-alanine transaminase: dat.
* L-Proline <=> D-Proline (R01255, EC 5.1.1.4). Catalysed by proline racemase: FAY30_23650.
* LL-2,6-Diaminoheptanedioate <=> meso-2,6-Diaminoheptanedioate (R02735, EC 5.1.1.7). Catalysed by diaminopimelate epimerase: FAY30_15135.
* meso-2,6-Diaminoheptanedioate => L-Lysine. meso-2,6-Diaminoheptanedioate <=> L-Lysine + CO2 (R00451, EC 4.1.1.20). Catalysed by diaminopimelate decarboxylase: lysA (FAY30_16285).
* D-Lysine => 6-Amino-2-oxohexanoate. D-Lysine + 2-Oxo acid <=> 6-Amino-2-oxohexanoate + D-Amino acid (R02851, EC 2.6.1.21). Catalysed by D-alanine transaminase: dat.
